One subsystem of Path2Models BMID000000142069, a genome-scale metabolic model of Mycobacterium indicus pranii MTCC 9506: 12 reactions and 11 genes.
The model assigns no subsystems; reactions are grouped by the KEGG pathway of their KEGG reaction, so a group may be only a fragment of its pathway. Arrows are two-way because the pipeline did not curate directions.

reaction | equation | compartment | EC | gene rule | PMID
alpha-D-Glucose 1-phosphate 1,6-phosphomutase | alpha-D-glucose 6-phosphate(2-) ⇌ alpha-D-glucose 1-phosphate(2-) | intracellular | 5.4.2.10, 5.4.2.2, 5.4.2.5, 5.4.2.6, 5.4.2.8 | MIP_05759 | -
UTP:alpha-D-glucose-1-phosphate uridylyltransferase | H(+) + diphosphate(3-) + UDP-D-glucose(2-) ⇌ H(+) + UTP (3-) + alpha-D-glucose 1-phosphate(2-) | intracellular | 2.7.7.9 | MIP_01609 | -
UDP-glucose:alpha-D-galactose-1-phosphate uridylyltransferase | alpha-D-galactose 1-phosphate(2-) + UDP-D-glucose(2-) ⇌ alpha-D-glucose 1-phosphate(2-) + UDP-alpha-D-galactose | intracellular | 2.7.7.12 | MIP_06756 | -
UDP-glucose 4-epimerase | UDP-D-glucose(2-) ⇌ UDP-alpha-D-galactose | intracellular | 5.1.3.2 | MIP_00842 or MIP_04625 or MIP_06832 or MIP_06888 | -
UTP:alpha-D-galactose-1-phosphate uridylyltransferase | H(+) + diphosphate(3-) + UDP-alpha-D-galactose ⇌ H(+) + UTP (3-) + alpha-D-galactose 1-phosphate(2-) | intracellular | 2.7.7.10 | MIP_06756 | -
UTP:D-Tagatose 6-phosphate 1-phosphotransferase | 2 H(+) + D-tagatose 1,6-bisphosphate + UDP ⇌ UTP (3-) + D-tagatofuranose 6-phosphate(2-) | intracellular | 2.7.1.11 | MIP_05570 | -
ATP:D-tagatose-6-phosphate 1-phosphotransferase | H(+) + D-tagatose 1,6-bisphosphate + ADP ⇌ ATP + D-tagatofuranose 6-phosphate(2-) | intracellular | 2.7.1.11, 2.7.1.144, 2.7.1.145, 2.7.1.56 | MIP_05570 | -
CTP:D-Tagatose 6-phosphate 1-phosphotransferase | 2 H(+) + D-tagatose 1,6-bisphosphate + CDP ⇌ CTP(3-) + D-tagatofuranose 6-phosphate(2-) | intracellular | 2.7.1.11 | MIP_05570 | -
ITP:D-Tagatose 6-phosphate 1-phosphotransferase | 2 H(+) + D-tagatose 1,6-bisphosphate + IDP ⇌ ITP(3-) + D-tagatofuranose 6-phosphate(2-) | intracellular | 2.7.1.11 | MIP_05570 | -
ATP:alpha-D-glucose 6-phosphotransferase | H(+) + alpha-D-glucose 6-phosphate(2-) + ADP ⇌ ATP + alpha-D-glucose | intracellular | 2.7.1.1, 2.7.1.2 | MIP_06684 or MIP_05157 | -
alpha-D-Glucose 6-phosphate phosphohydrolase | H2O + alpha-D-glucose 6-phosphate(2-) ⇌ phosphate + alpha-D-glucose | intracellular | 3.1.3.9 | MIP_05157 or MIP_06684 | -
sucrose glucohydrolase | sucrose + H2O ⇌ beta-D-fructofuranose + D-glucopyranose | intracellular | 3.2.1.10, 3.2.1.20, 3.2.1.26, 3.2.1.48 | MIP_02485 | -

Genes: MIP_05759, MIP_06684, MIP_05157, MIP_01609, MIP_05570, MIP_02485, MIP_00842, MIP_04625, MIP_06832, MIP_06888, MIP_06756

Subsystem: Galactose metabolism